Biosynthesis of various plant secondary metabolites - Listeria ivanovii WSLC3009
KEGG pathway liw00999
Organism: Listeria ivanovii WSLC3009 (Prokaryotes > Bacteria > Bacilli > Listeria)
The steps and any description are KEGG's general ones. This genome's genes are matched to them by orthology.
Only part of this genome's gene assignments is listed here.
Class: Metabolism > Biosynthesis of other secondary metabolites

[Reactions]
L-Methionine => S-Adenosyl-L-methionine. Orthophosphate + Diphosphate + S-Adenosyl-L-methionine <=> ATP + L-Methionine + H2O (R00177, EC 2.5.1.6). Catalysed by S-adenosylmethionine synthetase: AX25_08735.
cis-beta-D-Glucosyl-2-hydroxycinnamate => cis-2-Hydroxycinnamate. cis-beta-D-Glucosyl-2-hydroxycinnamate + H2O <=> cis-2-Hydroxycinnamate + D-Glucose (R04998, EC 3.2.1.21). Catalysed by beta-glucosidase: AX25_08375, AX25_09180; beta-glucosidase: AX25_01870.
3-Dehydroshikimate => 3,5-Dehydroshikimate. 3-Dehydroshikimate + NADP+ <=> 3,5-Dehydroshikimate + NADPH + H+ (R12885, EC 1.1.1.25). Catalysed by shikimate dehydrogenase: AX25_07735.
